NT5049 (franciscozorrilla/melanie_screen_GEMs): Vitamins and Cofactor Biosynthesis
Organism: an organism or community that the file does not name
5 reactions and 3 genes.
The model file names no subsystems; reactions are grouped by the subsystem or pathway that their identifiers have in BiGG, VMH, KEGG or MetaCyc, so a group may be only a fragment of its pathway.

reaction | equation | compartment | EC | gene rule | PMID
CPPPGOAN2: Oxygen Independent coproporphyrinogen-III oxidase | 2 S-Adenosyl-L-methionine + Coproporphyrinogen III + 2 NADPH + 2 Ferredoxin (oxidized form 4:2) -> 2 CO2 + 2 5'-Deoxyadenosine + 2 H+ + 2 L-Methionine + 2 NADP+ + Protoporphyrinogen IX + 2 Ferredoxin (reduced form 4:2) | cytosol | - | NZ_LR699004_1_22 | -
HMPK2: Hydroxymethylpyrimidine kinase (CTP) | 4-Amino-5-hydroxymethyl-2-methylpyrimidine + CTP -> 4-Amino-2-methyl-5-phosphomethylpyrimidine + CDP + H+ | cytosol | - | NZ_LR699004_1_4338 | -
HMPK3: Hydroxymethylpyrimidine kinase (UTP) | 4-Amino-5-hydroxymethyl-2-methylpyrimidine + UTP -> 4-Amino-2-methyl-5-phosphomethylpyrimidine + H+ + UDP | cytosol | - | NZ_LR699004_1_4338 | -
HMPK4: Hydroxymethylpyrimidine kinase (GTP) | 4-Amino-5-hydroxymethyl-2-methylpyrimidine + GTP -> 4-Amino-2-methyl-5-phosphomethylpyrimidine + GDP + H+ | cytosol | - | NZ_LR699004_1_4338 | -
PPNCL: Phosphopantothenate-cysteine ligase | D-4'-Phosphopantothenate + CTP + L-Cysteine -> N-((R)-4-Phosphopantothenoyl)-L-cysteine + CDP + H+ + Phosphate | cytosol | 6.3.2.5 | NZ_LR699004_1_3180 | -